A KEGG organism pathway
Organism: Mycobacterium sp. JLS (Prokaryotes > Bacteria > Actinomycetota > Mycobacterium)
The steps and any description are KEGG's general ones. This genome's genes are matched to them by orthology.

## Reaction sequence 1
1) 5-Phospho-alpha-D-ribose 1-diphosphate <=> 1-(5-Phospho-D-ribosyl)-ATP. 1-(5-Phospho-D-ribosyl)-ATP + Diphosphate <=> ATP + 5-Phospho-alpha-D-ribose 1-diphosphate (R01071, EC 2.4.2.17). Catalysed by ATP phosphoribosyltransferase: Mjls_3157.
2) 1-(5-Phospho-D-ribosyl)-ATP => Phosphoribosyl-AMP. 1-(5-Phospho-D-ribosyl)-ATP + H2O <=> Phosphoribosyl-AMP + Diphosphate (R04035, EC 3.6.1.31). Catalysed by phosphoribosyl-ATP pyrophosphohydrolase: Mjls_3158.
3) Phosphoribosyl-AMP => 5-(5-Phospho-D-ribosylaminoformimino)-1-(5-phosphoribosyl)-imidazole-4-carboxamide. Phosphoribosyl-AMP + H2O <=> 5-(5-Phospho-D-ribosylaminoformimino)-1-(5-phosphoribosyl)-imidazole-4-carboxamide (R04037, EC 3.5.4.19). Catalysed by phosphoribosyl-AMP cyclohydrolase: Mjls_3072.
4) 5-(5-Phospho-D-ribosylaminoformimino)-1-(5-phosphoribosyl)-imidazole-4-carboxamide <=> N-(5'-Phospho-D-1'-ribulosylformimino)-5-amino-1-(5''-phospho-D-ribosyl)-4-imidazolecarboxamide (R04640, EC 5.3.1.16). Catalysed by phosphoribosyl isomerase A: Mjls_3075.
5) N-(5'-Phospho-D-1'-ribulosylformimino)-5-amino-1-(5''-phospho-D-ribosyl)-4-imidazolecarboxamide => D-erythro-1-(Imidazol-4-yl)glycerol 3-phosphate. N-(5'-Phospho-D-1'-ribulosylformimino)-5-amino-1-(5''-phospho-D-ribosyl)-4-imidazolecarboxamide + L-Glutamine <=> D-erythro-1-(Imidazol-4-yl)glycerol 3-phosphate + 1-(5'-Phosphoribosyl)-5-amino-4-imidazolecarboxamide + L-Glutamate (R04558, EC 4.3.2.10). Catalysed by imidazole glycerol-phosphate synthase subunit HisF: Mjls_3073; imidazole glycerol-phosphate synthase subunit HisH: Mjls_3076.
6) D-erythro-1-(Imidazol-4-yl)glycerol 3-phosphate => 3-(Imidazol-4-yl)-2-oxopropyl phosphate. D-erythro-1-(Imidazol-4-yl)glycerol 3-phosphate <=> 3-(Imidazol-4-yl)-2-oxopropyl phosphate + H2O (R03457, EC 4.2.1.19). Catalysed by imidazoleglycerol-phosphate dehydratase: Mjls_3077.
7) 3-(Imidazol-4-yl)-2-oxopropyl phosphate <=> L-Histidinol phosphate. L-Histidinol phosphate + 2-Oxoglutarate <=> 3-(Imidazol-4-yl)-2-oxopropyl phosphate + L-Glutamate (R03243, EC 2.6.1.9). Catalysed by histidinol-phosphate aminotransferase: Mjls_3078, Mjls_2950, Mjls_5363, Mjls_3356.
8) L-Histidinol phosphate => L-Histidinol. L-Histidinol phosphate + H2O <=> L-Histidinol + Orthophosphate (R03013, EC 3.1.3.15). Catalysed by histidinol-phosphatase: Mjls_1575.
9) L-Histidinol => L-Histidinal. L-Histidinol + NAD+ <=> L-Histidinal + NADH + H+ (R03012, EC 1.1.1.23). Catalysed by histidinol dehydrogenase: Mjls_3079.
10) L-Histidinal => L-Histidine. L-Histidinal + H2O + NAD+ <=> L-Histidine + NADH + H+ (R01163, EC 1.1.1.23). Catalysed by histidinol dehydrogenase: Mjls_3079.

## Reaction sequence 2
1) L-Glutamate + L-Cysteine => gamma-L-Glutamyl-L-cysteine. ATP + L-Glutamate + L-Cysteine <=> ADP + Orthophosphate + gamma-L-Glutamyl-L-cysteine (R00894, EC 6.3.2.2). Catalysed by glutamate---cysteine ligase: Mjls_5250.
2) New starting compound: L-Histidine => Hercynine. L-Histidine + 3 S-Adenosyl-L-methionine + H+ <=> Hercynine + 3 S-Adenosyl-L-homocysteine (R01169, EC 2.1.1.44). Catalysed by L-histidine Nalpha-methyltransferase: Mjls_5247.
3) gamma-L-Glutamyl-L-cysteine + Hercynine => gamma-L-Glutamyl-S-(hercyn-2-yl)-L-cysteine S-oxide. Hercynine + gamma-L-Glutamyl-L-cysteine + Oxygen <=> gamma-L-Glutamyl-S-(hercyn-2-yl)-L-cysteine S-oxide + H2O (R11013, EC 1.14.99.50). Catalysed by gamma-glutamyl hercynylcysteine S-oxide synthase: Mjls_5249.
4) gamma-L-Glutamyl-S-(hercyn-2-yl)-L-cysteine S-oxide => S-(Hercyn-2-yl)-L-cysteine S-oxide. gamma-L-Glutamyl-S-(hercyn-2-yl)-L-cysteine S-oxide + H2O <=> S-(Hercyn-2-yl)-L-cysteine S-oxide + L-Glutamate (R11021, EC 3.5.1.118). Catalysed by gamma-glutamyl hercynylcysteine S-oxide hydrolase: Mjls_5248.
5) S-(Hercyn-2-yl)-L-cysteine S-oxide => Ergothioneine. S-(Hercyn-2-yl)-L-cysteine S-oxide + Reduced acceptor <=> Ergothioneine + Pyruvate + Ammonia + Acceptor (R11023, EC 4.4.1.36). Catalysed by hercynylcysteine S-oxide lyase: Mjls_5246.

## Further reactions
* Imidazole-4-acetaldehyde => Imidazole-4-acetate. Imidazole-4-acetaldehyde + NAD+ + H2O <=> Imidazole-4-acetate + NADH + H+ (R04065, EC 1.2.1.3). Catalysed by aldehyde dehydrogenase (NAD+): Mjls_0080, Mjls_4776, Mjls_4961, Mjls_0207, Mjls_2580, Mjls_1989, Mjls_1763, Mjls_0298, Mjls_3689, Mjls_4040, Mjls_4144.
* N-Methylhistamine => Methylimidazole acetaldehyde. N-Methylhistamine + H2O + Oxygen <=> Methylimidazole acetaldehyde + Ammonia + Hydrogen peroxide (R04674, EC 1.4.3.4). Catalysed by monoamine oxidase: Mjls_1526.

Name of this pathway: Histidine metabolism - Mycobacterium sp. JLS
KEGG pathway mjl00340
Class: Metabolism > Amino acid metabolism

## Modules complete in this genome
* Histidine biosynthesis, PRPP => histidine (M00026)
* Ergothioneine biosynthesis, bacteria, histidine => ergothioneine (M01062)
